Glyoxylate and dicarboxylate metabolism in an organism or community that the file does not name
Subsystem of Veillonella_7 (cgj-tang/MAMBO_MCMC_run), a genome-scale metabolic model of an organism or community that the file does not name. It holds 4 reactions and 8 genes.
The model file names no subsystems; reactions are grouped by the subsystem or pathway that their identifiers have in BiGG, VMH, KEGG or MetaCyc, so a group may be only a fragment of its pathway.

1. Formate:NAD+ oxidoreductase (rxn00371_c0), EC 1.17.1.9, 1.2.1.2
   NAD + Formate → NADH + CO2  (cytosol_0)
   Genes: kb|g.2971.peg.132

2. R Tartrate hydro lyase (rxn00245_c0), EC 4.2.1.32
   Tartrate → H2O + Oxaloacetate  (cytosol_0)
   Genes: ((kb|g.2971.peg.416) or (kb|g.2971.peg.895)) or ((kb|g.2971.peg.910) or (kb|g.2971.peg.333))

3. hydrogen-peroxide:hydrogen-peroxide oxidoreductase (rxn00006_c0), EC 1.11.1.21, 1.11.1.6
   2 H2O2 → 2 H2O + O2  (cytosol_0)
   Genes: kb|g.2971.peg.1269

4. 2-Phosphoglycolate phosphohydrolase (rxn00980_c0), EC 3.1.3.18
   H2O + 2-Phosphoglycolate → Phosphate + H+ + Glycolate  (cytosol_0)
   Genes: (kb|g.2971.peg.59) or (kb|g.2971.peg.209)